One subsystem of MegaModel for ASV01125;seqs=10675;samples=14 from 1 members (ModelSEED/MicrobiomeNotebooks), a genome-scale metabolic model of an organism or community that the file does not name: 10 reactions and 3 genes.
The model file names no subsystems; reactions are grouped by the subsystem or pathway that their identifiers have in BiGG, VMH, KEGG or MetaCyc, so a group may be only a fragment of its pathway.

1. 2-hydroxyglutarate dehydrogenase, EC 1.1.99.2
   2-Oxoglutarate + NADH + H+ <-> NAD+ + 2-hydroxyglutarate  (cytosol)

2. (E)-Glutaconate CoA-transferase (2-hydroxyglutarate), EC 2.8.3.12
   2-hydroxyglutarate + Acetyl-CoA + H+ <-> Acetate + 2-hydroxyglutaryl-CoA  (cytosol)

3. 2-hydroxyglutaryl-CoA dehydratase
   2-hydroxyglutaryl-CoA -> Glutaconoyl-CoA + H2O  (cytosol)

4. Glutaconyl-CoA decarboxylase, EC 4.1.1.70
   Sodium [cytosol] + Glutaconoyl-CoA [cytosol] -> crotonoyl-CoA(4-) [cytosol] + CO2 [cytosol] + Sodium [extracellular space]

5. Butyryl-CoA:acetate CoA-transferase, EC 2.8.3.8
   Acetate + Butanoyl-CoA -> Butyrate + Acetyl-CoA  (cytosol)

6. (E)-Glutaconate CoA-transferase (glutarate), EC 2.8.3.12
   Glutarate + Acetyl-CoA <-> glutaryl-CoA(5-) + Acetate  (cytosol)

7. Glutaryl-CoA dehydrogenase, EC 1.3.99.32
   FAD + glutaryl-CoA(5-) + H+ -> FADH2 + Glutaconoyl-CoA  (cytosol)

8. Butyrate kinase, reversible, EC 2.7.2.7
   ATP + Butyrate <-> Butanoyl phosphate + ADP  (cytosol)
   Genes: CKV72_RS10855

9. Phosphate butyryltransferase (EC 2.3.1.19)
   Butanoyl-CoA + phosphate <-> Butanoyl phosphate + CoA  (cytosol)
   Genes: CKV72_RS10860

10. acetoacetyl-CoA reductase, EC 1.1.1.36
   Acetoacetyl-CoA + H+ + NADPH <-> (S)-3-hydroxybutanoyl-CoA(4-) + NADP+  (cytosol)
   Genes: CKV72_RS10305

Genes: CKV72_RS10855, CKV72_RS10860, CKV72_RS10305

Subsystem: Butanoate metabolism